phospholipases in an organism or community that the file does not name
Subsystem of SGB_021 (petemeng/metagenomics-best-practices), a genome-scale metabolic model of an organism or community that the file does not name. It holds 3 reactions and 1 gene.

1. Phosphatidylcholine phosphatidohydrolase (rxn05963_c0), EC 3.1.4.4
   H2O + Lecithin <=> Choline + 1,2-diacyl-sn-glycerol 3-phosphate  (cytosol)
   Genes: SGB_021__k141_56605_1

2. Phosphatidylethanolamine phosphatidohydrolase (rxn06086_c0), EC 3.1.4.4
   H2O + H+ + Phosphatidylethanolamine => 1,2-diacyl-sn-glycerol 3-phosphate + Aminoethanol  (cytosol)
   Genes: SGB_021__k141_56605_1

3. rxn07262 (rxn07262_c0), EC 3.1.4.4
   H2O + H+ + Plasmenylethanolamine => Aminoethanol + 2-Acyl-1-(1-alkenyl)-sn-glycero-3-phosphate  (cytosol)
   Genes: SGB_021__k141_56605_1